# Protein export - Shigella flexneri 2457T (serotype 2a)
KEGG pathway sfx03060
Organism: Shigella flexneri 2457T (serotype 2a) (Prokaryotes > Bacteria > Enterobacteria > Shigella)
Derived from the reference map by orthology, which does not show that the pathway is active here.
Class: Genetic Information Processing > Folding, sorting and degradation

Genes
- prlA (S4430): putative ATPase subunit of translocase [K03076]
- secE (S3681): preprotein translocase [K03073]
- secG (S3433): protein translocase membrane component [K03075]
- secD (S0353): membrane protein [K03072]
- secF (S0354): membrane protein [K03074]
- yajC (S0352): hypothetical protein [K03210]
- yidC (S4012): 60 KD inner-membrane protein [K03217]
- secA (S0097): preprotein translocase; secretion protein [K03070; EC 7.4.2.8]
- secB (S4120): molecular chaperone in protein export [K03071]
- yacA (S0096): hypothetical protein [K13301]
- ffh (S2847): GTP-binding export factor binds to signal sequence, GTP and RNA [K03106; EC 3.6.5.4]
- ffs (S0407): 4.5S RNA [K01983]
- ftsY (S4281): cell division membrane protein [K03110]
- S3840: hypothetical protein [K03116]
- S3838: hypothetical protein [K03117]
- yigU (S3837): hypothetical protein [K03118]
- ybeC (S0676): hypothetical protein [K03425]
- lepB (S2803): leader peptidase (signal peptidase I) [K03100; EC 3.4.21.89]
- lspA (S0026): prolipoprotein signal peptidase (SPase II) [K03101; EC 3.4.23.36]
